Terpenoid backbone biosynthesis in Gardnerella vaginalis AMD
Subsystem of 682147.3 (emmamglass/bacterialvaginosis_interactions), a genome-scale metabolic model of Gardnerella vaginalis AMD. It holds 9 reactions and 7 genes.
The model file names no subsystems; reactions are grouped by the subsystem or pathway that their identifiers have in BiGG, VMH, KEGG or MetaCyc, so a group may be only a fragment of its pathway.
Identifiers like gva:HMPREF0424_0313 are KEGG genes, often of other species, which seem to stand in for this genome's matching genes.

1. Atp:(R)-5-Diphosphomevalonate Carboxy-Lyase (Adding Atp; Isopentenyl-Diphosphate-Forming) (rxn00829_c), EC 4.1.1.33
   5-diphosphomevalonate + ATP -> Isopentenyldiphosphate + ADP + Phosphate + CO2  (cytosol)
   Genes: gva:HMPREF0424_0313

2. Isopentenylpyrophosphate Isomerase (rxn19936_c), EC 5.3.3.2
   Isopentenyldiphosphate <-> DMAPP  (cytosol)
   Genes: gva:HMPREF0424_0314 or piv:NCTC13079_01562

3. (2E,6E)-farnesyl diphosphate synthetase (rxn38135_c), EC 2.5.1.1
   Isopentenyldiphosphate + DMAPP -> PPi + H+ + Geranyldiphosphate  (cytosol)
   Genes: gva:HMPREF0424_0690

4. (2E,6E)-farnesyl diphosphate synthase (rxn38104_c), EC 2.5.1.10
   Geranyldiphosphate + Isopentenyldiphosphate -> Farnesyldiphosphate + PPi + H+  (cytosol)
   Genes: gva:HMPREF0424_0690

5. Trans,Trans-Farnesyl-Diphosphate:Isopentenyl-Diphosphate Farnesyltranstransferase (rxn38099_c), EC 2.5.1.29
   Isopentenyldiphosphate + Farnesyldiphosphate -> Geranylgeranyl diphosphate + PPi + H+  (cytosol)
   Genes: gva:HMPREF0424_0690

6. Di-Trans,Poly-Cis-Decaprenyl-Diphosphate:Isopentenyl-Diphosphate (rxn32376_c), EC 2.5.1.31
   trans,trans,cis-Geranylgeranyl diphosphate + 7 Isopentenyldiphosphate -> 7 PPi + 7 H+ + Bactoprenyl diphosphate  (cytosol)
   Genes: gva:HMPREF0424_0451

7. (E)-4-hydroxy-3-methylbut-2-en-1-yl diphosphate reductase (rxn26481_c), EC 1.17.1.2
   1-Hydroxy-2-methyl-2-butenyl 4-diphosphate + NADH + H+ -> H2O + NAD + DMAPP  (cytosol)
   Genes: mtho:MOTHE_c13140

8. (E)-4-hydroxy-3-methylbut-2-en-1-yl diphosphate reductase (rxn19956_c), EC 1.17.1.2
   NADPH + H+ + 1-Hydroxy-2-methyl-2-butenyl 4-diphosphate -> H2O + NADP + Isopentenyldiphosphate  (cytosol)
   Genes: mtho:MOTHE_c13140

9. Hydroxymethylglutaryl-Coa Reductase (rxn37685_c), EC 1.1.1.88
   Mevalonic acid + 2 NAD + CoA <-> HMG-CoA + 2 NADH + 2 H+  (cytosol)
   Genes: gva:HMPREF0424_0360